One subsystem of 1262946.0 (lanl/friendlyNets), a genome-scale metabolic model of Roseburia sp. CAG:380: 3 reactions and 2 genes.
The model file names no subsystems; reactions are grouped by the subsystem or pathway that their identifiers have in BiGG, VMH, KEGG or MetaCyc, so a group may be only a fragment of its pathway.

- L-Alanine <=> D-Alanine in the cytosol. alanine racemase (EC 5.1.1.1), encoded by CDC95052.1.
- ATP + 2 D-Alanine => ADP + Phosphate + H+ + Ala-Ala in the cytosol. D-AlanineD-Alanine ligase (ADP-forming) (EC 6.3.2.4), encoded by CDC95396.1.
- 2-Oxoglutarate + D-Alanine => Pyruvate + D-Glutamate in the cytosol. D-Alanine:2-oxoglutarate aminotransferase (EC 2.6.1.21), no gene assigned.

Subsystem: D-Alanine metabolism